AGORA2 Pseudomonas stutzeri TS44: Fructose and mannose metabolism
Organism: Pseudomonas stutzeri TS44
6 reactions and 6 genes.
Reactions are grouped by the subsystem they have in other AGORA2 strains.

- D-Fructose 1-phosphate <=> Dihydroxyacetone phosphate + D-Glyceraldehyde in the cytoplasm. D-Fructose 1-Phosphate D-Glyceraldehyde-3-Phosphate-Lyase (EC 4.1.2.13), encoded by YO5_RS00855.
- GDP + H+ + D-Mannose 1-phosphate => GDP-alpha-D-mannose(2-) + phosphate in the cytoplasm. Mannose-1-Phosphate Guanylyltransferase (GDP) (EC 2.7.7.22), encoded by YO5_RS16170 or YO5_RS04615.
- GDP-alpha-D-mannose(2-) => GDP-4-dehydro-6-deoxy-alpha-D-mannose(2-) + H2O in the cytoplasm. GDP-D-Mannose Dehydratase (EC 4.2.1.47), encoded by YO5_RS16165.
- D-Mannose 1-phosphate <=> D-Mannose 6-phosphate in the cytoplasm. Phosphomannomutase (EC 5.4.2.8), encoded by YO5_RS00650.
- D-Mannose 6-phosphate <=> D-Fructose 6-phosphate in the cytoplasm. Mannose-6-Phosphate Isomerase (EC 5.3.1.8), encoded by YO5_RS04615.
- D-Fructose 6-phosphate + phosphate => Acetyl phosphate + D-Erythrose 4-phosphate + H2O in the cytoplasm. D-Fructose-6-phosphate D-erythrose-4-phosphate-lyase (EC 4.1.2.22), encoded by YO5_RS15960.